Mannose Metabolism in Paramagnetospirillum magneticum
Subsystem of Magnetospirillum_magneticum_AMB-1_SEED_model (yw595/SEED), a genome-scale metabolic model of Paramagnetospirillum magneticum. It holds 3 reactions and 2 genes.

- D-mannose-6-phosphate ⇌ D-fructose-6-phosphate in the cytosol. D-Mannose-6-phosphate ketol-isomerase (EC 5.3.1.8), encoded by peg.38.
- D-mannose-6-phosphate ⇌ D-Mannose1-phosphate in the cytosol. D-Mannose 6-phosphate 1,6-phosphomutase (EC 5.4.2.8), encoded by peg.540.
- GDP + D-Mannose1-phosphate ⇌ Phosphate + H+ + GDP-mannose in the cytosol. GDP:D-mannose-1-phosphate guanylyltransferase (EC 2.7.7.22), encoded by peg.38.

Genes: peg.38, peg.540